One subsystem of Model Exported from COBRA Toolbox (emilpaulitz/PCM), a genome-scale metabolic model of Arabidopsis thaliana: 4 reactions and 2 genes.

1. IMP 1,2-hydrolase (decyclizing), EC 3.5.4.10
   H2O, water + Inosine 5-Monophosphate <=> 5-Formamidoimidazole-4-carboxamide ribotide  (chloroplast)
   Genes: HYC85_018723 or lcl_JACBKZ010000008.1_prot_KAF5944646.1_1339
   Rhea 18445, 18446; KEGG R01127; MetaNetX MNXR188247

2. PIMCAR carboxy-lyase, EC 4.1.1.21
   CO2, carbon dioxide + 5-Aminoimidazole ribonucleotide => H+, proton + 5-amino-1-(5-phosphonato-D-ribosyl)imidazolium-4-carboxylate  (chloroplast)
   Rhea 10792, 10793; KEGG R04209; MetaNetX MNXR108735

3. SAICAR synthetase, EC 6.3.2.6
   Adenosine 5-triphosphate + Aspartate + 5-amino-1-(5-phosphonato-D-ribosyl)imidazolium-4-carboxylate => Adenosine 5-diphosphate + Orthophosphate + 2 H+, proton + (2S)-2-[5-amino-1-(5-O-phosphonato-beta-D-ribosyl)imidazole-4-carboxamido]succinate  (chloroplast)
   Rhea 22628, 22629; KEGG R04591; MetaNetX MNXR192576

4. 1-(5'-phosphoribosyl)-5-amino-4-(N-succinocarboxamide)-imidazole AMP-lyase, EC 4.3.2.2
   (2S)-2-[5-amino-1-(5-O-phosphonato-beta-D-ribosyl)imidazole-4-carboxamido]succinate => Fumarate + 5-amino-1-(5-phospho-D-ribosyl)imidazole-4-carboxamide  (chloroplast)
   Rhea 23920, 23921; KEGG R04559; MetaNetX MNXR189171

Subsystem: MetaCyc:inosine-5'-phosphate biosynthesis II